One subsystem of NP_bin_53_pep (JianfengLiu1/Biohydrogen_GEMs_iMeta), a genome-scale metabolic model of an organism or community that the file does not name: 3 reactions and 3 genes.
The model file names no subsystems; reactions are grouped by the subsystem or pathway that their identifiers have in BiGG, VMH, KEGG or MetaCyc, so a group may be only a fragment of its pathway.

- FMN C17H19N4O9P + H2O => Phosphate + Riboflavin C17H20N4O6 in the cytosol. Acid phosphatase (FMN) (EC 3.1.3.102, 3.1.3.2), encoded by NP_bin_53_GM001435. Rhea 35587, 35588; KEGG R00548; MetaNetX MNXR95393.
- GTP + 3 H2O => 2 5 Diamino 6 hydroxy 4 5 phosphoribosylamino pyrimidine + Formate + 2 H+ + Diphosphate in the cytosol. GTP cyclohydrolase II, encoded by NP_bin_53_GM001006. MetaNetX MNXR100454.
- 2 5 Diamino 6 hydroxy 4 5 phosphoribosylamino pyrimidine + H2O + H+ => 5-Amino-6-(5'-phosphoribosylamino)uracil + Ammonium in the cytosol. Diaminohydroxyphosphoribosylaminopyrimidine deaminase, encoded by NP_bin_53_GM001170. MetaNetX MNXR97430.

Genes: NP_bin_53_GM001435, NP_bin_53_GM001170, NP_bin_53_GM001006

Subsystem: Riboflavin metabolism